Pathway: Carbapenem biosynthesis - Proteus mirabilis HI4320
KEGG pathway pmr00332
Organism: Proteus mirabilis HI4320 (Prokaryotes > Bacteria > Enterobacteria > Proteus)
The steps and any description are KEGG's general ones. This genome's genes are matched to them by orthology.
Class: Metabolism > Biosynthesis of other secondary metabolites

[Reactions]
L-Glutamate => L-Glutamyl 5-phosphate. ATP + L-Glutamate <=> ADP + L-Glutamyl 5-phosphate (R00239, EC 2.7.2.11). Catalysed by glutamate 5-kinase: proB (PMI0369).
L-Glutamyl 5-phosphate => L-Glutamate 5-semialdehyde. L-Glutamate 5-semialdehyde + Orthophosphate + NADP+ <=> L-Glutamyl 5-phosphate + NADPH + H+ (R03313, EC 1.2.1.41). Catalysed by glutamate-5-semialdehyde dehydrogenase: proA (PMI0370).
